pyruvate fermentation to butanol I in Limosilactobacillus reuteri
Subsystem of Lreu_ra_me (Lactobacillus_reuteri_MM41A_GEM), a genome-scale metabolic model of Limosilactobacillus reuteri. It holds 3 reactions and 3 genes.

reaction | equation | compartment | EC | gene rule | PMID
RXN-161: butanol dehydrogenase;butyraldehyde reductase | butan-1-ol + NAD+ ⇌ butan-1-al + NADH + H+ | unknownCompartment1 | - | MBLCLPDI_00350 | -
BUTANAL-DEHYDROGENASE-RXN: butanal dehydrogenase | butan-1-al + CoA + NAD(P)+ ⇌ butanoyl-CoA + NADH-P-OR-NOP + H+ | unknownCompartment1 | - | MBLCLPDI_00350 | -
ACETYL-COA-ACETYLTRANSFER-RXN: acetyl-CoA C-acetyltransferase;acetoacetyl-CoA thiolase;acetyl-CoA acetyltransferase;acetoacetyl-CoA beta-ketothiolase | 2 acetyl-CoA ⇌ acetoacetyl-CoA + CoA | unknownCompartment1 | - | MBLCLPDI_00057 or MBLCLPDI_00223 | -